filtered-Reactions.tbl (DriesClose/Validation-PaRMMoSaHN): L-ornithine biosynthesis II
Organism: an organism or community that the file does not name
3 reactions and 2 genes.

reaction | equation | compartment | EC | gene rule | PMID
rxn00179_c0: ATP:L-glutamate 5-phosphotransferase | ATP + L-Glutamate <-> ADP + L-Glutamyl 5-phosphate | cytosol | 2.7.2.11 | EGBHEG_23025 | -
rxn02373_c0: L-glutamate-5-semialdehyde:NADP+ 5-oxidoreductase (phosphorylating) | H+ + NADPH + L-Glutamyl 5-phosphate -> Phosphate + NADP + L-Glutamate5-semialdehyde | cytosol | 1.2.1.41 | EGBHEG_23020 | -
rxn02990_c0: (S)-4-Amino-5-oxopentanoate:NADP+ 5-oxidoreductase | NADPH + L-Glutamyl 1-phosphate -> Phosphate + NADP + L-Glutamate1-semialdehyde | cytosol | 1.2.1.41 | EGBHEG_23020 | -